Pathway: Biosynthesis of secondary metabolites - Emiliania huxleyi (part 2 of 3)
KEGG pathway ehx01110
Organism: Emiliania huxleyi (Eukaryotes > Protists > other Eukaryota > Haptophyta)
Projected from a reference pathway through KEGG orthologs, so not all of it need apply to this organism.

Ornithine-ammonia cycle (module M00978, partly present):
Step 3: Carbamoyl phosphate <=> L-Citrulline. Carbamoyl phosphate + L-Ornithine <=> Orthophosphate + L-Citrulline (R01398, EC 2.1.3.3). Catalysed by ornithine carbamoyltransferase: EMIHUDRAFT_204139, OCT1 (EMIHUDRAFT_236460).
Step 4: L-Citrulline <=> N-(L-Arginino)succinate. Reaction R01954. No gene is listed for this step.
Step 5: N-(L-Arginino)succinate <=> L-Arginine. N-(L-Arginino)succinate <=> Fumarate + L-Arginine (R01086, EC 4.3.2.1). Catalysed by argininosuccinate lyase: ASL1 (EMIHUDRAFT_456474), ASL2 (EMIHUDRAFT_632036).
Step 6: L-Arginine <=> CO2 + Ammonia. Reaction R13308. No gene is listed for this step.

Further reactions:
  (S)-2,3-Epoxysqualene <=> Cycloartenol (R03200, EC 5.4.99.8). Catalysed by cycloartenol synthase: EMIHUDRAFT_458646, EMIHUDRAFT_462848.
  Cycloartenol <=> 24-Methylidenecycloartanol. Cycloartenol + S-Adenosyl-L-methionine <=> 24-Methylidenecycloartanol + S-Adenosyl-L-homocysteine (R07481, EC 2.1.1.41). Catalysed by sterol 24-C-methyltransferase: EMIHUDRAFT_432780.
  Cycloeucalenol <=> Obtusifoliol (R03775, EC 5.5.1.9). Catalysed by cycloeucalenol cycloisomerase: EMIHUDRAFT_432676, EMIHUDRAFT_444727.
  4alpha-Methyl-5alpha-ergosta-8,14,24(28)-trien-3beta-ol <=> 4alpha-Methylfecosterol. 4alpha-Methyl-5alpha-ergosta-8,14,24(28)-trien-3beta-ol + NADPH + H+ <=> 4alpha-Methylfecosterol + NADP+ (R07483, EC 1.3.1.70). Catalysed by Delta14-sterol reductase: EMIHUDRAFT_439583.
  Delta7-Avenasterol <=> 5-Dehydroavenasterol. Delta7-Avenasterol + 2 Ferrocytochrome b5 + Oxygen + 2 H+ <=> 5-Dehydroavenasterol + 2 Ferricytochrome b5 + 2 H2O (R07486, EC 1.14.19.20). Catalysed by Delta7-sterol 5-desaturase: EMIHUDRAFT_220113, EMIHUDRAFT_435021, EMIHUDRAFT_441353.
  5-Dehydroavenasterol <=> Isofucosterol (R07487, EC 1.3.1.21). Catalysed by 7-dehydrocholesterol reductase: EMIHUDRAFT_64273.
  Isofucosterol <=> beta-Sitosterol. Isofucosterol + NADPH + H+ <=> beta-Sitosterol + NADP+ (R07488, EC 1.3.1.-). Catalysed by Delta24-sterol reductase: EMIHUDRAFT_442513.
  Episterol <=> 5-Dehydroepisterol. Episterol + 2 Ferrocytochrome b5 + Oxygen + 2 H+ <=> 5-Dehydroepisterol + 2 Ferricytochrome b5 + 2 H2O (R07491, EC 1.14.19.20). Catalysed by Delta7-sterol 5-desaturase: EMIHUDRAFT_220113, EMIHUDRAFT_435021, EMIHUDRAFT_441353.
  5-Dehydroepisterol <=> 24-Methylenecholesterol (R07492, EC 1.3.1.21). Catalysed by 7-dehydrocholesterol reductase: EMIHUDRAFT_64273.
  24-Methylenecholesterol <=> Campesterol. 24-Methylenecholesterol + NADPH + H+ <=> Campesterol + NADP+ (R07493, EC 1.3.1.-). Catalysed by Delta24-sterol reductase: EMIHUDRAFT_442513.
  trans,trans-Farnesyl diphosphate <=> Presqualene diphosphate. 2 trans,trans-Farnesyl diphosphate <=> Diphosphate + Presqualene diphosphate (R00702, EC 2.5.1.21). Catalysed by farnesyl-diphosphate farnesyltransferase: EMIHUDRAFT_68651.
  Presqualene diphosphate <=> Squalene. Presqualene diphosphate + NADPH + H+ <=> Diphosphate + Squalene + NADP+ (R02872, EC 2.5.1.21). Catalysed by farnesyl-diphosphate farnesyltransferase: EMIHUDRAFT_68651.
  4,4-Dimethyl-5alpha-cholesta-8,14,24-trien-3beta-ol <=> 14-Demethyllanosterol. 14-Demethyllanosterol + NADP+ <=> 4,4-Dimethyl-5alpha-cholesta-8,14,24-trien-3beta-ol + NADPH + H+ (R05639, EC 1.3.1.70). Catalysed by Delta14-sterol reductase: EMIHUDRAFT_439583.
  Zymosterol <=> Fecosterol. S-Adenosyl-L-methionine + Zymosterol <=> S-Adenosyl-L-homocysteine + Fecosterol (R04427, EC 2.1.1.41). Catalysed by sterol 24-C-methyltransferase: EMIHUDRAFT_432780.
  OPC8-CoA <=> trans-2-Enoyl-OPC8-CoA. OPC8-CoA + FAD <=> trans-2-Enoyl-OPC8-CoA + FADH2 (R07888, EC 1.3.3.6). Catalysed by acyl-CoA oxidase: EMIHUDRAFT_436719, EMIHUDRAFT_440481.
  OPC6-CoA <=> trans-2-Enoyl-OPC6-CoA. OPC6-CoA + FAD <=> trans-2-Enoyl-OPC6-CoA + FADH2 (R07892, EC 1.3.3.6). Catalysed by acyl-CoA oxidase: EMIHUDRAFT_436719, EMIHUDRAFT_440481.
  OPC4-CoA <=> trans-2-Enoyl-OPC4-CoA. OPC4-CoA + FAD <=> trans-2-Enoyl-OPC4-CoA + FADH2 (R07896, EC 1.3.3.6). Catalysed by acyl-CoA oxidase: EMIHUDRAFT_436719, EMIHUDRAFT_440481.
  Geranylgeranyl diphosphate <=> Prephytoene diphosphate. 2 Geranylgeranyl diphosphate <=> Diphosphate + Prephytoene diphosphate (R02065, EC 2.5.1.32). Catalysed by 15-cis-phytoene synthase: EMIHUDRAFT_204791, EMIHUDRAFT_430735, EMIHUDRAFT_68943.
  Prephytoene diphosphate <=> 15-cis-Phytoene. Prephytoene diphosphate <=> Diphosphate + 15-cis-Phytoene (R04218, EC 2.5.1.32). Catalysed by 15-cis-phytoene synthase: EMIHUDRAFT_204791, EMIHUDRAFT_430735, EMIHUDRAFT_68943.
  Isopentenyl phosphate <=> Isopentenyl diphosphate. ATP + Isopentenyl phosphate <=> ADP + Isopentenyl diphosphate (R10093, EC 2.7.4.26). Catalysed by isopentenyl phosphate kinase: EMIHUDRAFT_103456, EMIHUDRAFT_114408.
  2-Phytyl-1,4-naphthoquinone <=> Demethylphylloquinol. 2-Phytyl-1,4-naphthoquinone + NADPH + H+ <=> Demethylphylloquinol + NADP+ (R11061, EC 1.6.5.12). Catalysed by demethylphylloquinone reductase: EMIHUDRAFT_461368, EMIHUDRAFT_470045.
  5-(5-Phospho-D-ribosylaminoformimino)-1-(5-phosphoribosyl)-imidazole-4-carboxamide <=> N-(5'-Phospho-D-1'-ribulosylformimino)-5-amino-1-(5''-phospho-D-ribosyl)-4-imidazolecarboxamide (R04640, EC 5.3.1.16). Catalysed by phosphoribosylformimino-5-aminoimidazole carboxamide ribotide isomerase: EMIHUDRAFT_61124.
  N-(5'-Phospho-D-1'-ribulosylformimino)-5-amino-1-(5''-phospho-D-ribosyl)-4-imidazolecarboxamide <=> D-erythro-1-(Imidazol-4-yl)glycerol 3-phosphate. N-(5'-Phospho-D-1'-ribulosylformimino)-5-amino-1-(5''-phospho-D-ribosyl)-4-imidazolecarboxamide + L-Glutamine <=> D-erythro-1-(Imidazol-4-yl)glycerol 3-phosphate + 1-(5'-Phosphoribosyl)-5-amino-4-imidazolecarboxamide + L-Glutamate (R04558, EC 4.3.2.10). Catalysed by imidazole glycerol-phosphate synthase: EMIHUDRAFT_426730.
  D-erythro-1-(Imidazol-4-yl)glycerol 3-phosphate <=> 3-(Imidazol-4-yl)-2-oxopropyl phosphate. D-erythro-1-(Imidazol-4-yl)glycerol 3-phosphate <=> 3-(Imidazol-4-yl)-2-oxopropyl phosphate + H2O (R03457, EC 4.2.1.19). Catalysed by imidazoleglycerol-phosphate dehydratase: EMIHUDRAFT_242668.
  3-(Imidazol-4-yl)-2-oxopropyl phosphate <=> L-Histidinol phosphate. L-Histidinol phosphate + 2-Oxoglutarate <=> 3-(Imidazol-4-yl)-2-oxopropyl phosphate + L-Glutamate (R03243, EC 2.6.1.9). Catalysed by histidinol-phosphate aminotransferase: hisC (EMIHUDRAFT_425759).
  2-Methoxy-6-all-trans-polyprenyl-1,4-benzoquinol <=> 5-Methoxy-2-methyl-3-(all-trans-polyprenyl)benzene-1,4-diol. S-Adenosyl-L-methionine + 2-Methoxy-6-all-trans-polyprenyl-1,4-benzoquinol <=> S-Adenosyl-L-homocysteine + 5-Methoxy-2-methyl-3-(all-trans-polyprenyl)benzene-1,4-diol (R09737, EC 2.1.1.201). Catalysed by 2-methoxy-6-polyprenyl-1,4-benzoquinol methylase: EMIHUDRAFT_74671, EMIHUDRAFT_75975.
  L-Methionine <=> S-Adenosyl-L-methionine. Orthophosphate + Diphosphate + S-Adenosyl-L-methionine <=> ATP + L-Methionine + H2O (R00177, EC 2.5.1.6). Catalysed by S-adenosylmethionine synthetase: EMIHUDRAFT_198673, EMIHUDRAFT_462645.
  L-Tryptophan <=> Tryptamine. L-Tryptophan <=> Tryptamine + CO2 (R00685, EC 4.1.1.105, 4.1.1.28). Catalysed by aromatic-L-amino-acid/L-tryptophan decarboxylase: EMIHUDRAFT_463637.
  Amylose <=> Starch (R02110, EC 2.4.1.18). Catalysed by 1,4-alpha-glucan branching enzyme: EMIHUDRAFT_206956, EMIHUDRAFT_471170, EMIHUDRAFT_471184.
  Anthranilate <=> N-(5-Phospho-D-ribosyl)anthranilate. N-(5-Phospho-D-ribosyl)anthranilate + Diphosphate <=> Anthranilate + 5-Phospho-alpha-D-ribose 1-diphosphate (R01073, EC 2.4.2.18). Catalysed by anthranilate phosphoribosyltransferase: EMIHUDRAFT_439707, EMIHUDRAFT_442980.
  1-(2-Carboxyphenylamino)-1-deoxy-D-ribulose 5-phosphate <=> Indoleglycerol phosphate. 1-(2-Carboxyphenylamino)-1-deoxy-D-ribulose 5-phosphate <=> Indoleglycerol phosphate + CO2 + H2O (R03508, EC 4.1.1.48). Catalysed by indole-3-glycerol phosphate synthase: EMIHUDRAFT_224173.
  Indoleglycerol phosphate <=> L-Tryptophan. L-Serine + Indoleglycerol phosphate <=> L-Tryptophan + D-Glyceraldehyde 3-phosphate + H2O (R02722, EC 4.2.1.20). Catalysed by tryptophan synthase: EMIHUDRAFT_427526.
  2-Dehydropantoate <=> (R)-Pantoate. (R)-Pantoate + NADP+ <=> 2-Dehydropantoate + NADPH + H+ (R02472, EC 1.1.1.169). Catalysed by 2-dehydropantoate 2-reductase: EMIHUDRAFT_364279.
  Chorismate <=> Prephenate (R01715, EC 5.4.99.5). Catalysed by chorismate mutase: CMPDT (EMIHUDRAFT_470315).
  Phenylpyruvate <=> L-Phenylalanine. L-Phenylalanine + 2-Oxoglutarate <=> Phenylpyruvate + L-Glutamate (R00694, EC 2.6.1.1, 2.6.1.5, 2.6.1.9). Catalysed by tyrosine aminotransferase: EMIHUDRAFT_424157; histidinol-phosphate aminotransferase: hisC; aspartate aminotransferase, mitochondrial: EMIHUDRAFT_413787, EMIHUDRAFT_421493, EMIHUDRAFT_467854.
  24-Methylenecholesterol <=> 24-epi-Campesterol. 24-Methylenecholesterol + NADPH + H+ <=> 24-epi-Campesterol + NADP+ (R11096, EC 1.3.1.-). Catalysed by Delta24-sterol reductase: EMIHUDRAFT_442513.
  trans,trans-Farnesyl diphosphate <=> ditrans,polycis-Polyprenyl diphosphate. trans,trans-Farnesyl diphosphate + n Isopentenyl diphosphate <=> ditrans,polycis-Polyprenyl diphosphate + n Diphosphate (R05556, EC 2.5.1.87). Catalysed by ditrans,polycis-polyprenyl diphosphate synthase: EMIHUDRAFT_101820, EMIHUDRAFT_121037; dehydrodolichyl diphosphate syntase complex subunit NUS1: EMIHUDRAFT_432921.
  trans,trans-Farnesyl diphosphate <=> S-Farnesyl protein. trans,trans-Farnesyl diphosphate + Protein-cysteine <=> S-Farnesyl protein + Diphosphate (R09844, EC 2.5.1.58). Catalysed by protein farnesyltransferase subunit beta: EMIHUDRAFT_61152; protein farnesyltransferase/geranylgeranyltransferase type-1 subunit alpha: EMIHUDRAFT_197718, EMIHUDRAFT_54874.
  S-Farnesyl protein <=> Protein C-terminal S-farnesyl-L-cysteine. S-Farnesyl protein + H2O <=> Protein C-terminal S-farnesyl-L-cysteine + Peptide (R09845, EC 3.4.24.84). Catalysed by STE24 endopeptidase: EMIHUDRAFT_426446; intramembrane prenyl-peptidase: EMIHUDRAFT_47218, EMIHUDRAFT_47221.
  Protein C-terminal S-farnesyl-L-cysteine <=> Protein C-terminal S-farnesyl-L-cysteine methyl ester. S-Adenosyl-L-methionine + Protein C-terminal S-farnesyl-L-cysteine <=> S-Adenosyl-L-homocysteine + Protein C-terminal S-farnesyl-L-cysteine methyl ester (R04496, EC 2.1.1.100). Catalysed by protein-S-isoprenylcysteine O-methyltransferase: EMIHUDRAFT_235099.
  Farnesylcysteine <=> 2-trans,6-trans-Farnesal. Farnesylcysteine + Oxygen + H2O <=> 2-trans,6-trans-Farnesal + L-Cysteine + Hydrogen peroxide (R09562, EC 1.8.3.5, 1.8.3.6). Catalysed by prenylcysteine oxidase / farnesylcysteine lyase: EMIHUDRAFT_109080.
  Protein C-terminal S-farnesyl-L-cysteine <=> Protein C-terminal S-farnesyl-L-cysteine methyl ester. Protein C-terminal S-farnesyl-L-cysteine + Methanol <=> Protein C-terminal S-farnesyl-L-cysteine methyl ester + H2O (R09846, EC 3.1.1.-). Catalysed by prenylcysteine alpha-carboxyl methylesterase: EMIHUDRAFT_234526, EMIHUDRAFT_463909.
  Squalene <=> (S)-2,3-Epoxysqualene. Squalene + 2 Ferrocytochrome b5 + Oxygen + 2 H+ <=> (S)-2,3-Epoxysqualene + 2 Ferricytochrome b5 + H2O (R12355, EC 1.14.19.-). Catalysed by alternative squalene epoxidase: EMIHUDRAFT_442614.
  Zymosterol <=> 5alpha-Cholest-8-en-3beta-ol. Zymosterol + NADPH + H+ <=> 5alpha-Cholest-8-en-3beta-ol + NADP+ (R07498, EC 1.3.1.72). Catalysed by Delta24-sterol reductase: EMIHUDRAFT_442513.
  Acyl-carrier protein + Malonyl-CoA <=> Malonyl-[acyl-carrier protein]. Malonyl-CoA + Acyl-carrier protein <=> CoA + Malonyl-[acyl-carrier protein] (R01626, EC 2.3.1.39). Catalysed by [acyl-carrier-protein] S-malonyltransferase: MAT1 (EMIHUDRAFT_414354), EMIHUDRAFT_62772.
  Acetaldehyde <=> Acetate. Acetaldehyde + NAD+ + H2O <=> Acetate + NADH + H+ (R00710, EC 1.2.1.3). Catalysed by aldehyde dehydrogenase (NAD+): EMIHUDRAFT_441906, ALDH3 (EMIHUDRAFT_558114).
  Acetate <=> Acetyl-CoA. ATP + Acetate + CoA <=> AMP + Diphosphate + Acetyl-CoA (R00235, EC 6.2.1.1). Catalysed by acetyl-CoA synthetase: EMIHUDRAFT_451133, EMIHUDRAFT_64778.
  Propanoyl-CoA + Acetyl-CoA <=> 2-Methylacetoacetyl-CoA. Propanoyl-CoA + Acetyl-CoA <=> CoA + 2-Methylacetoacetyl-CoA (R00927, EC 2.3.1.16). Catalysed by acetyl-CoA acyltransferase: EMIHUDRAFT_434807, ACAT1.
  cis-beta-D-Glucosyl-2-hydroxycinnamate <=> cis-2-Hydroxycinnamate. cis-beta-D-Glucosyl-2-hydroxycinnamate + H2O <=> cis-2-Hydroxycinnamate + D-Glucose (R04998, EC 3.2.1.21). Catalysed by beta-glucosidase: EMIHUDRAFT_103655; beta-glucosidase: EMIHUDRAFT_104185, EMIHUDRAFT_235923, EMIHUDRAFT_239718, EMIHUDRAFT_432641, EMIHUDRAFT_452503, EMIHUDRAFT_468499, EMIHUDRAFT_95707, EMIHUDRAFT_96385.
  Very-long-chain acyl-CoA + Malonyl-CoA <=> Very-long-chain 3-oxoacyl-CoA. Very-long-chain acyl-CoA + Malonyl-CoA <=> Very-long-chain 3-oxoacyl-CoA + CO2 + CoA (R10825, EC 2.3.1.199). Catalysed by elongation of very long chain fatty acids protein 6: EMIHUDRAFT_237636, ELO_b (EMIHUDRAFT_43654), EMIHUDRAFT_43684, EMIHUDRAFT_66051, ELO_a (EMIHUDRAFT_70214); elongation of very long chain fatty acids protein 7: EMIHUDRAFT_433098, EMIHUDRAFT_434059, EMIHUDRAFT_443249; 3-ketoacyl-CoA synthase: CHS2 (EMIHUDRAFT_418258), EMIHUDRAFT_439552, CHS1 (EMIHUDRAFT_631877).
  Malonyl-CoA <=> Dodecanoyl-[acyl-carrier protein]. Malonyl-CoA + Acetyl-CoA <=> Dodecanoyl-[acyl-carrier protein] (R11671). Catalysed by 3-oxoacyl-[acyl-carrier protein] reductase: EMIHUDRAFT_438770, EMIHUDRAFT_462459, EMIHUDRAFT_468694; enoyl-[acyl-carrier protein] reductase I: EMIHUDRAFT_462385; [acyl-carrier-protein] S-malonyltransferase: MAT1, EMIHUDRAFT_62772.
  L-Aspartate <=> Oxaloacetate. L-Aspartate + 2-Oxoglutarate <=> Oxaloacetate + L-Glutamate (R00355, EC 2.6.1.1). Catalysed by aspartate aminotransferase, mitochondrial: EMIHUDRAFT_413787, EMIHUDRAFT_421493, EMIHUDRAFT_467854.
  Oxaloacetate <=> Phosphoenolpyruvate. ATP + Oxaloacetate <=> ADP + Phosphoenolpyruvate + CO2 (R00341, EC 4.1.1.49). Catalysed by phosphoenolpyruvate carboxykinase (ATP): PEPCK_2 (EMIHUDRAFT_436758), PEPCK_1 (EMIHUDRAFT_444355).
  Pyruvate <=> Phosphoenolpyruvate. ATP + Pyruvate + H2O <=> AMP + Phosphoenolpyruvate + Orthophosphate (R00199, EC 2.7.9.2). Catalysed by pyruvate, water dikinase: EMIHUDRAFT_447557.
  Pyruvate <=> Phosphoenolpyruvate. ATP + Pyruvate <=> ADP + Phosphoenolpyruvate (R00200, EC 2.7.1.40). Catalysed by pyruvate kinase: EMIHUDRAFT_433474, PYRK2 (EMIHUDRAFT_63332), EMIHUDRAFT_70323.
  Pyruvate <=> Acetyl-CoA. Pyruvate + CoA + NAD+ <=> Acetyl-CoA + CO2 + NADH + H+ (R00209, EC 1.2.1.104). Catalysed by pyruvate dehydrogenase E1 component subunit alpha: EMIHUDRAFT_359239, EMIHUDRAFT_428425; pyruvate dehydrogenase E1 component subunit beta: EMIHUDRAFT_434751, EMIHUDRAFT_444048; dihydrolipoyl dehydrogenase: DLD2, DLD1, EMIHUDRAFT_452415, EMIHUDRAFT_456579; pyruvate dehydrogenase E2 component (dihydrolipoyllysine-residue acetyltransferase): EMIHUDRAFT_309512, EMIHUDRAFT_62303.
  Sinapyl alcohol <=> Syringyl lignin (R03919, EC 1.11.1.7). Catalysed by peroxiredoxin 6: EMIHUDRAFT_428286, EMIHUDRAFT_460398.
  3,4-Dihydroxy-L-phenylalanine <=> Dopamine. 3,4-Dihydroxy-L-phenylalanine <=> Dopamine + CO2 (R02080, EC 4.1.1.28). Catalysed by aromatic-L-amino-acid/L-tryptophan decarboxylase: EMIHUDRAFT_463637.
  Dopamine <=> 3,4-Dihydroxyphenylacetaldehyde. Dopamine + H2O + Oxygen <=> 3,4-Dihydroxyphenylacetaldehyde + Ammonia + Hydrogen peroxide (R04300, EC 1.4.3.21, 1.4.3.4). Catalysed by monoamine oxidase: EMIHUDRAFT_244346; primary-amine oxidase: EMIHUDRAFT_205572, EMIHUDRAFT_220023, EMIHUDRAFT_242812.
  L-Tyrosine <=> 3,4-Dihydroxy-L-phenylalanine. L-Tyrosine + Oxygen <=> 3,4-Dihydroxy-L-phenylalanine + H2O (R00731, EC 1.14.18.1). Catalysed by tyrosinase: EMIHUDRAFT_435727, EMIHUDRAFT_441312.
  L-Tyrosine <=> 3-(4-Hydroxyphenyl)pyruvate. L-Tyrosine + 2-Oxoglutarate <=> 3-(4-Hydroxyphenyl)pyruvate + L-Glutamate (R00734, EC 2.6.1.1, 2.6.1.5, 2.6.1.9). Catalysed by tyrosine aminotransferase: EMIHUDRAFT_424157; histidinol-phosphate aminotransferase: hisC; aspartate aminotransferase, mitochondrial: EMIHUDRAFT_413787, EMIHUDRAFT_421493, EMIHUDRAFT_467854.
  L-Tyrosine <=> Tyramine. L-Tyrosine <=> Tyramine + CO2 (R00736, EC 4.1.1.28). Catalysed by aromatic-L-amino-acid/L-tryptophan decarboxylase: EMIHUDRAFT_463637.
  Tyramine <=> Dopamine. Tyramine + Oxygen + NADH + H+ <=> Dopamine + NAD+ + H2O (R02383, EC 1.14.18.1). Catalysed by tyrosinase: EMIHUDRAFT_435727, EMIHUDRAFT_441312.
  Coniferyl alcohol <=> Guaiacyl lignin (R02596, EC 1.11.1.7). Catalysed by peroxiredoxin 6: EMIHUDRAFT_428286, EMIHUDRAFT_460398.
  4-Coumaryl alcohol <=> p-Hydroxyphenyl lignin (R04007, EC 1.11.1.7). Catalysed by peroxiredoxin 6: EMIHUDRAFT_428286, EMIHUDRAFT_460398.
  Geranylgeranyl diphosphate <=> Phytyl diphosphate. Geranylgeranyl diphosphate + 3 H+ + 3 NADPH <=> Phytyl diphosphate + 3 NADP+ (R02063, EC 1.3.1.83). Catalysed by geranylgeranyl diphosphate/geranylgeranyl-bacteriochlorophyllide a reductase: EMIHUDRAFT_432259.
  Dimethylallyl diphosphate <=> tRNA containing 6-isopentenyladenosine. Dimethylallyl diphosphate + tRNA adenine <=> Diphosphate + tRNA containing 6-isopentenyladenosine (R01122, EC 2.5.1.75). Catalysed by tRNA dimethylallyltransferase: EMIHUDRAFT_466844.
  Dimethylallyl diphosphate <=> 1-Hydroxy-2-methyl-2-butenyl 4-diphosphate. Dimethylallyl diphosphate + 2 Oxidized ferredoxin + H2O <=> 1-Hydroxy-2-methyl-2-butenyl 4-diphosphate + 2 Reduced ferredoxin + 2 H+ (R08210, EC 1.17.7.4). Catalysed by 4-hydroxy-3-methylbut-2-en-1-yl diphosphate reductase: EMIHUDRAFT_112566, HMBPR1.
  Menaquinone <=> Menaquinol. Menaquinone + H+ + NADH <=> Menaquinol + NAD+ (R02964, EC 1.6.5.2). Catalysed by NAD(P)H dehydrogenase (quinone): EMIHUDRAFT_437755, EMIHUDRAFT_444664.
  Menaquinone <=> 2,3-Epoxymenaquinone. 2,3-Epoxymenaquinone + Dithiothreitol <=> Menaquinone + Oxidized dithiothreitol + H2O (R09992, EC 1.17.4.4). Catalysed by vitamin-K-epoxide reductase (warfarin-sensitive): EMIHUDRAFT_361809, EMIHUDRAFT_440728.
  Phylloquinol <=> Phylloquinone. Phylloquinone + NADH + H+ <=> Phylloquinol + NAD+ (R03816, EC 1.6.5.2). Catalysed by NAD(P)H dehydrogenase (quinone): EMIHUDRAFT_437755, EMIHUDRAFT_444664.
  Phylloquinone <=> Vitamin K1 epoxide. Phylloquinone + Oxidized dithiothreitol + H2O <=> Vitamin K1 epoxide + Dithiothreitol (R03511, EC 1.17.4.4). Catalysed by vitamin-K-epoxide reductase (warfarin-sensitive): EMIHUDRAFT_361809, EMIHUDRAFT_440728.
  2-Oxoglutarate <=> Succinyl-CoA. 2-Oxoglutarate + CoA + NAD+ <=> Succinyl-CoA + CO2 + NADH + H+ (R08549, EC 1.2.1.105). Catalysed by dihydrolipoyl dehydrogenase: DLD2, DLD1, EMIHUDRAFT_452415, EMIHUDRAFT_456579.
  L-Glutamate <=> 2-Oxoglutarate. 2 L-Glutamate + NADP+ <=> L-Glutamine + 2-Oxoglutarate + NADPH + H+ (R00114, EC 1.4.1.13). Catalysed by glutamate synthase (NADPH) small chain: EMIHUDRAFT_449382, EMIHUDRAFT_469498.
  L-Glutamate <=> L-Glutamyl 5-phosphate. ATP + L-Glutamate <=> ADP + L-Glutamyl 5-phosphate (R00239, EC 2.7.2.11). Catalysed by glutamate 5-kinase: EMIHUDRAFT_74181, EMIHUDRAFT_75442.
  L-Glutamate <=> N-Acetyl-L-glutamate. Acetyl-CoA + L-Glutamate <=> CoA + N-Acetyl-L-glutamate (R00259, EC 2.3.1.1). Catalysed by glutamate N-acetyltransferase / amino-acid N-acetyltransferase: EMIHUDRAFT_231986; amino-acid N-acetyltransferase: NAGS1 (EMIHUDRAFT_464764), EMIHUDRAFT_470402.
  Uroporphyrinogen I <=> Coproporphyrinogen I. Uroporphyrinogen I <=> Coproporphyrinogen I + 4 CO2 (R04972, EC 4.1.1.37). Catalysed by uroporphyrinogen decarboxylase: UROD1, UROD2.
  Coproporphyrinogen III <=> Coproporphyrin III. Coproporphyrinogen III + 3 Oxygen <=> Coproporphyrin III + 3 Hydrogen peroxide (R04178, EC 1.3.3.15). Catalysed by protoporphyrinogen/coproporphyrinogen III oxidase: EMIHUDRAFT_450126, EMIHUDRAFT_463658, EMIHUDRAFT_74870.
  Protoporphyrin <=> Magnesium protoporphyrin. ATP + Protoporphyrin + Magnesium cation + H2O <=> ADP + Orthophosphate + Magnesium protoporphyrin + 2 H+ (R03877, EC 6.6.1.1). Catalysed by magnesium chelatase subunit H: EMIHUDRAFT_309350, EMIHUDRAFT_317426; magnesium chelatase subunit D: EMIHUDRAFT_420555.
  Magnesium protoporphyrin <=> Magnesium protoporphyrin monomethyl ester. S-Adenosyl-L-methionine + Magnesium protoporphyrin <=> S-Adenosyl-L-homocysteine + Magnesium protoporphyrin monomethyl ester (R04237, EC 2.1.1.11). Catalysed by magnesium-protoporphyrin O-methyltransferase: MPMT1 (EMIHUDRAFT_427895), PPMT1 (EMIHUDRAFT_631929).
  Heme <=> Heme O. Heme + H2O + trans,trans-Farnesyl diphosphate <=> Heme O + Diphosphate (R07411, EC 2.5.1.141). Catalysed by heme o synthase: EMIHUDRAFT_466261.
  Heme O <=> Heme A. Heme O + H2O + 2 Acceptor <=> Heme A + 2 Reduced acceptor (R07412, EC 1.17.99.9). Catalysed by heme a synthase: EMIHUDRAFT_415019.
  Heme <=> Biliverdin. Heme + 6 Reduced ferredoxin + 3 Oxygen + 6 H+ <=> Biliverdin + Fe2+ + CO + 6 Oxidized ferredoxin + 3 H2O (R11579, EC 1.14.15.20). Catalysed by heme oxygenase (biliverdin-producing, ferredoxin): EMIHUDRAFT_113033, EMIHUDRAFT_232341, EMIHUDRAFT_356778.
  3-Phospho-D-glycerate <=> 3-Phospho-D-glyceroyl phosphate. ATP + 3-Phospho-D-glycerate <=> ADP + 3-Phospho-D-glyceroyl phosphate (R01512, EC 2.7.2.3). Catalysed by phosphoglycerate kinase: EMIHUDRAFT_365175, PGK_1 (EMIHUDRAFT_417537), EMIHUDRAFT_442739, EMIHUDRAFT_45969, EMIHUDRAFT_63832, PGK1 (EMIHUDRAFT_72672).
  3-Phospho-D-glycerate <=> 3-Phosphonooxypyruvate. 3-Phospho-D-glycerate + NAD+ <=> 3-Phosphonooxypyruvate + NADH + H+ (R01513, EC 1.1.1.95). Catalysed by D-3-phosphoglycerate dehydrogenase / 2-oxoglutarate reductase: EMIHUDRAFT_415674, EMIHUDRAFT_420632, EMIHUDRAFT_440369, EMIHUDRAFT_465676.
  L-Serine <=> Pyruvate. L-Serine <=> Pyruvate + Ammonia (R00220, EC 4.3.1.17, 4.3.1.19). Catalysed by threonine dehydratase: EMIHUDRAFT_417175, EMIHUDRAFT_429609, EMIHUDRAFT_450038, EMIHUDRAFT_454560, EMIHUDRAFT_455163; L-serine/L-threonine ammonia-lyase: EMIHUDRAFT_201607, EMIHUDRAFT_215130, EMIHUDRAFT_234247.
  L-Serine <=> O-Phospho-L-serine. O-Phospho-L-serine + H2O <=> L-Serine + Orthophosphate (R00582, EC 3.1.3.3). Catalysed by phosphoserine phosphatase: EMIHUDRAFT_116987, EMIHUDRAFT_365923, EMIHUDRAFT_70007.
  O-Phospho-L-serine <=> 3-Phosphonooxypyruvate. O-Phospho-L-serine + 2-Oxoglutarate <=> 3-Phosphonooxypyruvate + L-Glutamate (R04173, EC 2.6.1.52). Catalysed by phosphoserine aminotransferase: EMIHUDRAFT_114260, EMIHUDRAFT_452985.
  L-Homocysteine <=> L-Methionine. 5-Methyltetrahydrofolate + L-Homocysteine <=> Tetrahydrofolate + L-Methionine (R00946, EC 2.1.1.13). Catalysed by 5-methyltetrahydrofolate--homocysteine methyltransferase: EMIHUDRAFT_242970, EMIHUDRAFT_423073, EMIHUDRAFT_463726.
  2-Oxo-5-methylthiopentanoic acid <=> Homomethionine. 2-Oxo-5-methylthiopentanoic acid + L-Amino acid <=> Homomethionine + 2-Oxo acid (R08622, EC 2.6.1.-). Catalysed by branched-chain amino acid aminotransferase: EMIHUDRAFT_364663, EMIHUDRAFT_429767, EMIHUDRAFT_53381, EMIHUDRAFT_68131, EMIHUDRAFT_72297.
  2-Phospho-D-glycerate <=> Phosphoenolpyruvate. 2-Phospho-D-glycerate <=> Phosphoenolpyruvate + H2O (R00658, EC 4.2.1.11). Catalysed by enolase 1/2/3: EMIHUDRAFT_100158, ENO1 (EMIHUDRAFT_290046), EMIHUDRAFT_420746, EMIHUDRAFT_445376, EMIHUDRAFT_454452, EMIHUDRAFT_465926.
  2-Phospho-D-glycerate <=> 3-Phospho-D-glycerate (R01518, EC 5.4.2.11, 5.4.2.12). Catalysed by 2,3-bisphosphoglycerate-dependent phosphoglycerate mutase: gpmA (EMIHUDRAFT_110650), EMIHUDRAFT_244271, EMIHUDRAFT_253437, EMIHUDRAFT_374382, EMIHUDRAFT_428475, EMIHUDRAFT_428531, PGAM (EMIHUDRAFT_44675), EMIHUDRAFT_456563; 2,3-bisphosphoglycerate-independent phosphoglycerate mutase: PGMI1 (EMIHUDRAFT_435848).
  Ammonia <=> L-Glutamine. L-Glutamine + H2O <=> L-Glutamate + Ammonia (R00256, EC 3.5.1.2). Catalysed by glutaminase: EMIHUDRAFT_470892, EMIHUDRAFT_64305, EMIHUDRAFT_68199.
  L-Proline <=> (S)-1-Pyrroline-5-carboxylate. L-Proline + NAD+ <=> (S)-1-Pyrroline-5-carboxylate + NADH + H+ (R01248, EC 1.5.1.2). Catalysed by pyrroline-5-carboxylate reductase: EMIHUDRAFT_111791, EMIHUDRAFT_349043, EMIHUDRAFT_363767, EMIHUDRAFT_61710.
  L-Proline <=> (S)-1-Pyrroline-5-carboxylate. L-Proline + NADP+ <=> (S)-1-Pyrroline-5-carboxylate + NADPH + H+ (R01251, EC 1.5.1.2). Catalysed by pyrroline-5-carboxylate reductase: EMIHUDRAFT_111791, EMIHUDRAFT_349043, EMIHUDRAFT_363767, EMIHUDRAFT_61710.
  L-Proline <=> (S)-1-Pyrroline-5-carboxylate. L-Proline + Quinone <=> (S)-1-Pyrroline-5-carboxylate + Hydroquinone (R01253, EC 1.5.5.2). Catalysed by proline dehydrogenase: EMIHUDRAFT_104137, EMIHUDRAFT_209508, EMIHUDRAFT_471457.
  ATP + Glycerol <=> ADP + sn-Glycerol 3-phosphate (R00847, EC 2.7.1.30). Catalysed by glycerol kinase: EMIHUDRAFT_425018, EMIHUDRAFT_457255.
  ADP <=> ATP. ATP + H2O <=> ADP + Orthophosphate (R00086, EC 3.6.1.15, 3.6.1.5). Catalysed by apyrase: EMIHUDRAFT_208241, EMIHUDRAFT_52751; nucleoside-triphosphatase: EMIHUDRAFT_250437, EMIHUDRAFT_253875.
  Links 1-Acylglycerol and Glycerol. 1-Acylglycerol + H2O <=> Glycerol + Fatty acid (R01351, EC 3.1.1.23). Catalysed by acylglycerol lipase: EMIHUDRAFT_366640, EMIHUDRAFT_449059, EMIHUDRAFT_469643, EMIHUDRAFT_98059.
  Links D-Glyceraldehyde and D-Glycerate. D-Glyceraldehyde + NAD+ + H2O <=> D-Glycerate + NADH + H+ (R01752, EC 1.2.1.3). Catalysed by aldehyde dehydrogenase (NAD+): EMIHUDRAFT_441906, ALDH3.
  Links Triacylglycerol and 1,2-Diacyl-sn-glycerol. Triacylglycerol + H2O <=> 1,2-Diacyl-sn-glycerol + Fatty acid (R02250, EC 3.1.1.3). Catalysed by TAG lipase / steryl ester hydrolase / phospholipase A2 / LPA acyltransferase: EMIHUDRAFT_247888, EMIHUDRAFT_450947, EMIHUDRAFT_459761, EMIHUDRAFT_470219; patatin-like phospholipase domain-containing protein 2: EMIHUDRAFT_432975.
  1,2-Diacyl-sn-glycerol <=> Phosphatidate. Phosphatidate + H2O <=> 1,2-Diacyl-sn-glycerol + Orthophosphate (R02239, EC 3.1.3.4). Catalysed by diacylglycerol diphosphate phosphatase / phosphatidate phosphatase: EMIHUDRAFT_210687, EMIHUDRAFT_242228, EMIHUDRAFT_445286.
  Phosphatidate <=> CDP-diacylglycerol. CTP + Phosphatidate <=> Diphosphate + CDP-diacylglycerol (R01799, EC 2.7.7.41). Catalysed by phosphatidate cytidylyltransferase: EMIHUDRAFT_463851, EMIHUDRAFT_471353.
  Phosphatidate <=> 1-Acyl-sn-glycerol 3-phosphate. Phosphatidate + CoA <=> 1-Acyl-sn-glycerol 3-phosphate + Acyl-CoA (R02241, EC 2.3.1.51). Catalysed by 1-acyl-sn-glycerol-3-phosphate acyltransferase: EMIHUDRAFT_122630, EMIHUDRAFT_450766; lysocardiolipin and lysophospholipid acyltransferase: EMIHUDRAFT_224889; TAG lipase / steryl ester hydrolase / phospholipase A2 / LPA acyltransferase: EMIHUDRAFT_247888, EMIHUDRAFT_450947, EMIHUDRAFT_459761, EMIHUDRAFT_470219.
  Phosphatidylcholine <=> 1,2-Diacyl-sn-glycerol. Phosphatidylcholine + H2O <=> 1,2-Diacyl-sn-glycerol + Choline phosphate (R01312, EC 3.1.4.3). Catalysed by phospholipase C: EMIHUDRAFT_245339, EMIHUDRAFT_99040.
  1,2-Diacyl-sn-glycerol <=> Phosphatidate. ATP + 1,2-Diacyl-sn-glycerol <=> ADP + Phosphatidate (R02240, EC 2.7.1.107). Catalysed by diacylglycerol kinase (ATP): EMIHUDRAFT_107703, EMIHUDRAFT_108647.
  Links Triacylglycerol and 1,2-Diacyl-sn-glycerol. Triacylglycerol + CoA <=> 1,2-Diacyl-sn-glycerol + Acyl-CoA (R02251, EC 2.3.1.20). Catalysed by diacylglycerol O-acyltransferase 1: EMIHUDRAFT_64505; diacylglycerol/phytol O-acyltransferase: EMIHUDRAFT_109913.
  Links 1,2-Diacyl-sn-glycerol and Sulfoquinovosyldiacylglycerol. UDP-6-sulfoquinovose + 1,2-Diacyl-sn-glycerol <=> Sulfoquinovosyldiacylglycerol + UDP (R06867). Catalysed by sulfoquinovosyltransferase: EMIHUDRAFT_470615.
  Phosphatidylcholine <=> (9Z,12Z,15Z)-Octadecatrienoic acid. Phosphatidylcholine + H2O <=> 1-Acyl-sn-glycero-3-phosphocholine + (9Z,12Z,15Z)-Octadecatrienoic acid (R07859, EC 3.1.1.4). Catalysed by TAG lipase / steryl ester hydrolase / phospholipase A2 / LPA acyltransferase: EMIHUDRAFT_247888, EMIHUDRAFT_450947, EMIHUDRAFT_459761, EMIHUDRAFT_470219.
  Phosphatidylethanolamine <=> 1,2-Diacyl-sn-glycerol. Phosphatidylethanolamine + H2O <=> 1,2-Diacyl-sn-glycerol + Ethanolamine phosphate (R02052, EC 3.1.4.3). Catalysed by phospholipase C: EMIHUDRAFT_245339, EMIHUDRAFT_99040.
  ADP <=> ATP. ATP + NDP <=> ADP + Nucleoside triphosphate (R00331, EC 2.7.4.6). Catalysed by nucleoside-diphosphate kinase: EMIHUDRAFT_365588, EMIHUDRAFT_60978, EMIHUDRAFT_71663, EMIHUDRAFT_73699, EMIHUDRAFT_76228.
  L-Ornithine <=> L-Glutamate 5-semialdehyde. L-Ornithine + 2-Oxoglutarate <=> L-Glutamate 5-semialdehyde + L-Glutamate (R00667, EC 2.6.1.13). Catalysed by ornithine--oxo-acid transaminase: EMIHUDRAFT_417313.
